Transport in an organism or community that the file does not name (part 2 of 2)
Subsystem of SRR9220542.asm1 (Gibbons-Lab/2021_microbiome_course_data), a genome-scale metabolic model of an organism or community that the file does not name. It holds 221 reactions and 260 genes.
The model file names no subsystems; reactions are grouped by the subsystem or pathway that their identifiers have in BiGG, VMH, KEGG or MetaCyc, so a group may be only a fragment of its pathway.

114. Tripeptide transport (LYSGLUGLYtr)
   ATP [cytosol] + H2O [cytosol] + Lysine-glutamine-glycine tripeptide [extracellular space] => ADP [cytosol] + H+ [cytosol] + Lysine-glutamine-glycine tripeptide [cytosol] + Phosphate [cytosol]
   Genes: k141_207_62

115. L lysine transport out via proton antiport reversible (LYSt3r)
   H+ [extracellular space] + L-Lysine [cytosol] => H+ [cytosol] + L-Lysine [extracellular space]
   Genes: k141_69_1 or k141_73_56

116. MALTHPabc
   ATP [cytosol] + H2O [cytosol] + Maltoheptaose [extracellular space] => ADP [cytosol] + H+ [cytosol] + Maltoheptaose [cytosol] + Phosphate [cytosol]
   Genes: k141_219_8 and k141_261_64

117. Maltohexaose transport via ABC system (MALTHXabc)
   ATP [cytosol] + H2O [cytosol] + Maltohexaose [extracellular space] => ADP [cytosol] + H+ [cytosol] + Maltohexaose [cytosol] + Phosphate [cytosol]
   Genes: k141_219_8 and k141_219_9 and k141_261_64

118. Maltotriose transport via ABC system (MALTTRabc), EC 3.6.3
   ATP [cytosol] + H2O [cytosol] + Maltotriose [extracellular space] => ADP [cytosol] + H+ [cytosol] + Maltotriose [cytosol] + Phosphate [cytosol]
   Genes: (k141_219_10 and k141_219_8) or (k141_219_10 and k141_219_8 and k141_219_9) or (k141_219_8 and k141_219_9 and k141_261_64)

119. Maltose transport via ABC system (MALTabc), EC 3.6.3.19
   ATP [cytosol] + H2O [cytosol] + Maltose [extracellular space] => ADP [cytosol] + H+ [cytosol] + Maltose [cytosol] + Phosphate [cytosol]
   Genes: k141_198_109 or k141_219_8 or k141_261_64 or (k141_198_109 and k141_219_9) or (k141_219_10 and k141_219_8) or (k141_219_8 and k141_219_9) or (k141_219_8 and k141_261_64) or (k141_198_108 and k141_198_110 and k141_219_8) or (k141_219_10 and k141_219_8 and k141_219_9)

120. Maltose transport via PEP:Pyr PTS (MALTpts)
   Maltose [extracellular space] + Phosphoenolpyruvate [cytosol] => Maltose 6'-phosphate [cytosol] + Pyruvate [cytosol]
   Genes: (k141_136_40 and k141_302_14) or (k141_278_59 and k141_302_15) or (k141_100_43 and k141_207_76 and k141_302_14)

121. L malate reversible transport via proton symport (MALt2r)
   H+ [extracellular space] + L-Malate [extracellular space] => H+ [cytosol] + L-Malate [cytosol]
   Genes: k141_304_8 or k141_37_63 or k141_54_10

122. Namalate symporter (MALt4)
   L-Malate [extracellular space] + Sodium [extracellular space] => L-Malate [cytosol] + Sodium [cytosol]
   Genes: k141_54_10

123. Na+/malate symporter (MALt5)
   L-Malate [extracellular space] + Sodium [extracellular space] => L-Malate [periplasm] + Sodium [periplasm]
   Genes: k141_148_111

124. D-mannose transport via PEP:Pyr PTS (MANpts)
   D-Mannose [extracellular space] + Phosphoenolpyruvate [cytosol] => D-Mannose 6-phosphate [cytosol] + Pyruvate [cytosol]
   Genes: (k141_105_9 and k141_82_38) or (k141_169_23 and k141_302_14) or (k141_299_3 and k141_4_55) or (k141_302_14 and k141_54_124) or (k141_302_14 and k141_54_125) or (k141_302_14 and k141_54_126) or (k141_54_126 and k141_82_36) or (k141_100_43 and k141_169_23 and k141_302_14) or (k141_105_7 and k141_105_8 and k141_105_9) or (k141_159_11 and k141_4_55 and k141_60_19) or (k141_105_7 and k141_105_8 and k141_77_2 and k141_82_35) or (k141_54_124 and k141_54_126 and k141_77_3 and k141_82_36)

125. Melibiose transport via ABC system (import) (MELIBabc)
   ATP [cytosol] + H2O [cytosol] + Melibiose [extracellular space] => ADP [cytosol] + H+ [cytosol] + Melibiose [cytosol] + Phosphate [cytosol]
   Genes: k141_219_10 and k141_219_8 and k141_219_9

126. D-methionine transport via ABC system (METDabc)
   ATP [cytosol] + H2O [cytosol] + D-Methionine [extracellular space] => ADP [cytosol] + H+ [cytosol] + D-Methionine [cytosol] + Phosphate [cytosol]
   Genes: (k141_95_14 and k141_95_15) or (k141_103_122 and k141_273_14 and k141_273_15) or (k141_136_6 and k141_95_14 and k141_95_15) or (k141_95_13 and k141_95_14 and k141_95_15)

127. L-Methionine S-oxide transport via ABC system (METSOX1abc)
   ATP [cytosol] + H2O [cytosol] + L-Methionine Sulfoxide [extracellular space] => ADP [cytosol] + H+ [cytosol] + L-Methionine Sulfoxide [cytosol] + Phosphate [cytosol]
   Genes: k141_95_14 or (k141_95_13 and k141_95_14)

128. L-Methionine R-oxide transport via ABC system (METSOX2abc)
   ATP [cytosol] + H2O [cytosol] + L-methionine-R-sulfoxide [extracellular space] => ADP [cytosol] + H+ [cytosol] + L-methionine-R-sulfoxide [cytosol] + Phosphate [cytosol]
   Genes: k141_95_14 or (k141_95_13 and k141_95_14)

129. L methionine R oxide transport via ABC system (METSRabc)
   ATP [cytosol] + H2O [cytosol] + L methionine R oxide [extracellular space] => ADP [cytosol] + H+ [cytosol] + L methionine R oxide [cytosol] + Phosphate [cytosol]
   Genes: (k141_103_122 and k141_273_14 and k141_273_15) or (k141_95_13 and k141_95_14 and k141_95_15)

130. L methionine S oxide transport via ABC system (METSabc)
   ATP [cytosol] + H2O [cytosol] + L Methionine S oxide [extracellular space] => ADP [cytosol] + H+ [cytosol] + L Methionine S oxide [cytosol] + Phosphate [cytosol]
   Genes: (k141_103_122 and k141_273_14 and k141_273_15) or (k141_95_13 and k141_95_14 and k141_95_15)

131. L-methionine transport via ABC system (METabc)
   ATP [cytosol] + H2O [cytosol] + L-Methionine [extracellular space] => ADP [cytosol] + H+ [cytosol] + L-Methionine [cytosol] + Phosphate [cytosol]
   Genes: k141_148_73 or k141_214_37 or k141_273_14 or k141_273_15 or k141_95_14 or (k141_95_13 and k141_95_14) or (k141_95_14 and k141_95_15) or (k141_103_122 and k141_273_14 and k141_273_15) or (k141_136_6 and k141_95_14 and k141_95_15) or (k141_95_13 and k141_95_14 and k141_95_15)

132. Mannitol transport via PEP:Pyr PTS (MNLpts)
   D-Mannitol [extracellular space] + Phosphoenolpyruvate [cytosol] => D-Mannitol 1-phosphate [cytosol] + Pyruvate [cytosol]
   Genes: (k141_198_164 and k141_220_5) or (k141_220_5 and k141_302_14) or (k141_198_164 and k141_220_5 and k141_283_2 and k141_302_14)

133. Methanesulfonate transport via ABC system (MSO3abc)
   ATP [cytosol] + H2O [cytosol] + Methanesulfonate [extracellular space] => ADP [cytosol] + H+ [cytosol] + Methanesulfonate [cytosol] + Phosphate [cytosol]
   Genes: k141_19_26 and k141_97_21

134. NADH: quinone oxidoreductas, NQR-type (NADHNQR)
   4 H+ [cytosol] + Sodium [cytosol] + NADH [cytosol] + Ubiquinone-8 [cytosol] => 3 H+ [periplasm] + Sodium [periplasm] + NAD+ [cytosol] + Ubiquinol-8 [cytosol]
   Genes: k141_207_65

135. Sodium proton antiporter (H:NA is 2) (NAt3_2)
   2 H+ [extracellular space] + Sodium [cytosol] => 2 H+ [cytosol] + Sodium [extracellular space]
   Genes: k141_103_90 or k141_198_13 or (k141_103_118 and k141_198_13)

136. Nitrate transport in via proton symport (NO3t2)
   H+ [extracellular space] + Nitrate [extracellular space] => H+ [cytosol] + Nitrate [cytosol]
   Genes: k141_211_35 or k141_63_12

137. Octadecanoate transport via proton symport (OCDCAt2pp)
   H+ [periplasm] + Octadecanoate (n-C18:0) [periplasm] => H+ [cytosol] + Octadecanoate (n-C18:0) [cytosol]
   Genes: k141_115_14

138. Octadecenoate transport via proton symport (OCDCEAt2pp)
   H+ [periplasm] + Octadecenoate (n-C18:1) [periplasm] => H+ [cytosol] + Octadecenoate (n-C18:1) [cytosol]
   Genes: k141_115_14

139. L phenylalanine reversible transport via proton symport (PHEt2r)
   H+ [extracellular space] + L-Phenylalanine [extracellular space] => H+ [cytosol] + L-Phenylalanine [cytosol]
   Genes: k141_23_12 or k141_26_2

140. Phosphate transport via ABC system (PIabc), EC 3.6.3.27
   ATP [cytosol] + H2O [cytosol] + Phosphate [extracellular space] => ADP [cytosol] + H+ [cytosol] + 2 Phosphate [cytosol]
   Genes: k141_196_2 or k141_198_85 or k141_24_24 or k141_24_25 or k141_24_26 or (k141_148_72 and k141_24_26) or (k141_24_24 and k141_24_26) or (k141_24_25 and k141_24_26) or (k141_198_85 and k141_198_86 and k141_24_26) or (k141_198_86 and k141_24_24 and k141_24_26) or (k141_24_24 and k141_24_25 and k141_24_26)

141. Phosphate transport in/out via three Na+ symporter (PIt7)
   3 Sodium [extracellular space] + Phosphate [extracellular space] => 3 Sodium [cytosol] + Phosphate [cytosol]
   Genes: k141_164_2

142. Diphosphate transport in via ABC system (PPIabc)
   ATP [cytosol] + H2O [cytosol] + Diphosphate [extracellular space] => ADP [cytosol] + H+ [cytosol] + Phosphate [cytosol] + Diphosphate [cytosol]
   Genes: k141_198_85 and k141_198_86 and k141_24_26

143. Diphosphate transporter, (PPItex)
   H+ [extracellular space] + Diphosphate [extracellular space] => H+ [cytosol] + Diphosphate [cytosol]
   Genes: k141_196_2

144. Tripeptide Opp3 transport (PROHISGLUtr)
   ATP [cytosol] + H2O [cytosol] + Proline-histidine-glutamine tripeptide [extracellular space] => ADP [cytosol] + H+ [cytosol] + Phosphate [cytosol] + Proline-histidine-glutamine tripeptide [cytosol]
   Genes: k141_148_50 and k141_14_6 and k141_14_7 and k141_14_8 and k141_14_9

145. L-proline transport via ABC system (PROabc)
   ATP [cytosol] + H2O [cytosol] + L-Proline [extracellular space] => ADP [cytosol] + H+ [cytosol] + Phosphate [cytosol] + L-Proline [cytosol]
   Genes: k141_148_73 or k141_214_37 or k141_236_18 or k141_273_14 or k141_273_15 or k141_68_14 or (k141_133_22 and k141_133_23) or (k141_68_13 and k141_68_14)

146. Putrescine transport via ABC system (PTRCabc), EC 3.6.3.31
   ATP [cytosol] + H2O [cytosol] + Putrescine [extracellular space] => ADP [cytosol] + H+ [cytosol] + Phosphate [cytosol] + Putrescine [cytosol]
   Genes: k141_100_18 or k141_124_30 or k141_148_22 or (k141_100_18 and k141_100_20 and k141_100_21) or (k141_100_18 and k141_100_19 and k141_100_20 and k141_148_23) or (k141_100_18 and k141_100_20 and k141_100_21 and k141_148_21) or (k141_100_21 and k141_148_20 and k141_148_21 and k141_148_22)

147. Agmatine/putrescine antiporter (periplasm) (AGMPTRCtpp)
   Agmatine [periplasm] + Putrescine [cytosol] <=> Agmatine [cytosol] + Putrescine [periplasm]
   Genes: k141_161_6

148. Riboflavin transport in via proton symport (RIBFLVt2)
   H+ [extracellular space] + Riboflavin C17H20N4O6 [extracellular space] => H+ [cytosol] + Riboflavin C17H20N4O6 [cytosol]
   Genes: k141_293_9

149. L-rhamnose transport (ATP-dependent) (RMNabc)
   ATP [cytosol] + H2O [cytosol] + L-Rhamnose [extracellular space] => ADP [cytosol] + H+ [cytosol] + Phosphate [cytosol] + L-Rhamnose [cytosol]
   Genes: k141_14_8 and k141_258_30 and k141_258_31

150. Salicin transport via PEP:Pyr PTS (SALCpts)
   Phosphoenolpyruvate [cytosol] + Salicin [extracellular space] => Pyruvate [cytosol] + Salicin 6-phosphate [cytosol]
   Genes: k141_302_14 or (k141_133_54 and k141_302_14)

151. SALCt
   Salicylate [extracellular space] <=> Salicylate [cytosol]

152. Tripeptide transport (SERGLUGLNtr)
   ATP [cytosol] + H2O [cytosol] + Serine-glutamine-glycine tripeptide [extracellular space] => ADP [cytosol] + H+ [cytosol] + Phosphate [cytosol] + Serine-glutamine-glycine tripeptide [cytosol]
   Genes: k141_207_62 or (k141_148_50 and k141_14_6 and k141_14_7 and k141_14_8 and k141_14_9)

153. L-serine transport via ABC system (periplasm) (SERabcpp)
   ATP [cytosol] + H2O [cytosol] + L-Serine [periplasm] => ADP [cytosol] + H+ [cytosol] + Phosphate [cytosol] + L-Serine [cytosol]
   Genes: k141_198_113 and k141_198_114 and k141_198_115

154. L serine reversible transport via proton symport (SERt2r)
   H+ [extracellular space] + L-Serine [extracellular space] => H+ [cytosol] + L-Serine [cytosol]
   Genes: k141_23_12 or k141_249_25 or k141_278_80 or k141_73_31

155. SKMt2
   H+ [extracellular space] + Shikimate [extracellular space] => H+ [cytosol] + Shikimate [cytosol]
   Genes: k141_304_3

156. Siderophore Mediated Iron Acquisition: Staphyloferrin B transport via ABC (SMIA2abc)
   ATP [cytosol] + H2O [cytosol] + Iron bound extracellular staphyloferrin A [extracellular space] => ADP [cytosol] + Fe2+ [cytosol] + H+ [cytosol] + Phosphate [cytosol] + Staphyloferrin A [cytosol]
   Genes: k141_153_4 and k141_153_5 and k141_153_6 and k141_194_40

157. Siderophore Mediated Iron Acquisition: Staphyloferrin A export (SMIA1Eabc)
   ATP [cytosol] + H2O [cytosol] + Staphyloferrin A [cytosol] => ADP [cytosol] + H+ [cytosol] + Phosphate [cytosol] + Staphyloferrin A [extracellular space]
   Genes: k141_194_38 and k141_194_40 and k141_38_50

158. Sulfate transport in via proton symport (SO4t2)
   H+ [extracellular space] + Sulfate [extracellular space] => H+ [cytosol] + Sulfate [cytosol]
   Genes: k141_178_11

159. Spermidine transport via ABC system (SPMDabc), EC 3.6.3.31
   ATP [cytosol] + H2O [cytosol] + Spermidine [extracellular space] => ADP [cytosol] + H+ [cytosol] + Phosphate [cytosol] + Spermidine [cytosol]
   Genes: k141_100_18 or k141_100_20 or (k141_100_18 and k141_100_20 and k141_100_21) or (k141_100_18 and k141_100_19 and k141_100_20 and k141_148_23) or (k141_100_18 and k141_100_20 and k141_100_21 and k141_148_21) or (k141_100_21 and k141_148_20 and k141_148_21 and k141_148_22)

160. Sucrose ABC transporter (periplasm) (SUCRabcpp_syn)
   ATP [cytosol] + H2O [cytosol] + Sucrose [periplasm] => ADP [cytosol] + H+ [cytosol] + Phosphate [cytosol] + Sucrose [cytosol]
   Genes: k141_219_9 and k141_261_64

161. Sucrose transport via PEP:Pyr PTS (SUCpts)
   Phosphoenolpyruvate [cytosol] + Sucrose [extracellular space] => Pyruvate [cytosol] + Sucrose 6-phosphate [cytosol]
   Genes: k141_210_11 or k141_302_14 or (k141_210_11 and k141_302_14) or (k141_302_14 and k141_302_26)

162. Sulfoacetate transport via ABC system (SULAabc)
   ATP [cytosol] + H2O [cytosol] + Sulfoacetate [extracellular space] => ADP [cytosol] + H+ [cytosol] + Phosphate [cytosol] + Sulfoacetate [cytosol]
   Genes: k141_19_26 and k141_97_21

163. Sulfate transport via ABC system (SULabc), EC 3.6.3.25
   ATP [cytosol] + H2O [cytosol] + Sulfate [extracellular space] => ADP [cytosol] + H+ [cytosol] + Phosphate [cytosol] + Sulfate [cytosol]
   Genes: k141_302_19 or (k141_148_117 and k141_148_118) or (k141_148_117 and k141_302_20) or (k141_148_118 and k141_26_45) or (k141_26_45 and k141_302_20) or (k141_302_19 and k141_302_20 and k141_302_21 and k141_4_19)

164. Sulfur diffusion (St)
   Sulfur [extracellular space] <=> Sulfur [cytosol]
   Genes: none (spontaneous)

165. Taurine transport via ABC system (TAURabc), EC 3.6.3.36
   ATP [cytosol] + H2O [cytosol] + Taurine [extracellular space] => ADP [cytosol] + H+ [cytosol] + Phosphate [cytosol] + Taurine [cytosol]
   Genes: k141_97_20 or k141_97_21 or k141_97_22 or (k141_19_26 and k141_97_21) or (k141_19_25 and k141_19_26 and k141_19_28)

166. Thymidine transport in via proton symport (THMDt2)
   H+ [extracellular space] + Thymidine [extracellular space] => H+ [cytosol] + Thymidine [cytosol]
   Genes: k141_159_18 or k141_169_26 or k141_249_30

167. Thiamine transport via ABC system (THMabc)
   ATP [cytosol] + H2O [cytosol] + Thiamin [extracellular space] => ADP [cytosol] + H+ [cytosol] + Phosphate [cytosol] + Thiamin [cytosol]
   Genes: k141_148_62

168. L threonine reversible transport via proton symport (THRt2r)
   H+ [extracellular space] + L-Threonine [extracellular space] => H+ [cytosol] + L-Threonine [cytosol]
   Genes: k141_23_12

169. Trehalose  transport via ABC system (TREabc)
   ATP [cytosol] + H2O [cytosol] + Trehalose [extracellular space] => ADP [cytosol] + H+ [cytosol] + Phosphate [cytosol] + Trehalose [cytosol]
   Genes: (k141_219_10 and k141_219_8) or (k141_219_8 and k141_261_64)

170. Trehalose transport via PEP:Pyr PTS (TREpts), EC 2.7.1.69
   Phosphoenolpyruvate [cytosol] + Trehalose [extracellular space] => Pyruvate [cytosol] + Alpha,alpha'-Trehalose 6-phosphate [cytosol]
   Genes: (k141_100_43 and k141_207_76) or (k141_133_54 and k141_302_14) or (k141_210_11 and k141_302_14)

171. L tryptophan reversible transport via proton symport (TRPt2r)
   H+ [extracellular space] + L-Tryptophan [extracellular space] => H+ [cytosol] + L-Tryptophan [cytosol]
   Genes: k141_23_12 or k141_26_2

172. Thiosulfate permease (TSULP)
   H+ [extracellular space] + Thiosulfate [extracellular space] => H+ [cytosol] + Thiosulfate [cytosol]
   Genes: k141_191_77

173. Thiosulfate transport via ABC system (TSULabc), EC 3.6.3.25
   ATP [cytosol] + H2O [cytosol] + Thiosulfate [extracellular space] => ADP [cytosol] + H+ [cytosol] + Phosphate [cytosol] + Thiosulfate [cytosol]
   Genes: (k141_148_117 and k141_148_118) or (k141_148_117 and k141_302_20) or (k141_148_118 and k141_26_45) or (k141_26_45 and k141_302_20) or (k141_302_19 and k141_302_20 and k141_302_21 and k141_4_19)

174. Tetradecanoate transport via proton symport (TTDCAt2pp)
   H+ [periplasm] + Tetradecanoate (n-C14:0) [periplasm] => H+ [cytosol] + Tetradecanoate (n-C14:0) [cytosol]
   Genes: k141_115_13

175. Tetracyline/H+ Antiport (TTRCYCtm)
   H+ [extracellular space] + Tetracycline [cytosol] => H+ [cytosol] + Tetracycline [extracellular space]
   Genes: k141_100_92

176. L tyrosine reversible transport via proton symport (TYRt2r)
   H+ [extracellular space] + L-Tyrosine [extracellular space] => H+ [cytosol] + L-Tyrosine [cytosol]
   Genes: k141_23_12 or k141_26_2

177. Urate permease (URATEt_1)
   H+ [extracellular space] + Urate [extracellular space] => H+ [cytosol] + Urate [cytosol]
   Genes: k141_283_11

178. Uracil transport in via proton symport (URAt2)
   H+ [extracellular space] + Uracil [extracellular space] => H+ [cytosol] + Uracil [cytosol]
   Genes: k141_100_128 or k141_211_40 or k141_236_4 or k141_283_11

179. L-valine transport via ABC system (VALabc)
   ATP [cytosol] + H2O [cytosol] + L-Valine [extracellular space] => ADP [cytosol] + H+ [cytosol] + Phosphate [cytosol] + L-Valine [cytosol]
   Genes: k141_148_73 or k141_214_37 or k141_273_14 or k141_273_15 or (k141_198_113 and k141_198_114 and k141_198_115 and k141_198_116)

180. L valine reversible transport via proton symport (VALt2r)
   H+ [extracellular space] + L-Valine [extracellular space] => H+ [cytosol] + L-Valine [cytosol]
   Genes: k141_259_15

181. Xanthine transport in via proton symport (XANt2)
   H+ [extracellular space] + Xanthine [extracellular space] => H+ [cytosol] + Xanthine [cytosol]
   Genes: k141_100_128 or k141_211_40 or k141_283_11 or k141_69_38

182. Xylotriose ABC transport (XYL3abc)
   ATP [cytosol] + H2O [cytosol] + Xylotriose [extracellular space] => ADP [cytosol] + H+ [cytosol] + Phosphate [cytosol] + Xylotriose [cytosol]
   Genes: k141_261_44

183. Oligo-xylan ABC transport (XYLANabc)
   ATP [cytosol] + H2O [cytosol] + Xylan (4 backbone units, 1 glcur side chain) [extracellular space] => ADP [cytosol] + H+ [cytosol] + Phosphate [cytosol] + Xylan (4 backbone units, 1 glcur side chain) [cytosol]
   Genes: k141_261_44 or (k141_14_8 and k141_14_9 and k141_169_11 and k141_258_26 and k141_258_31)

184. Xylobiose ABC transport (XYLBabc)
   ATP [cytosol] + H2O [cytosol] + Xylobiose [extracellular space] => ADP [cytosol] + H+ [cytosol] + Phosphate [cytosol] + Xylobiose [cytosol]
   Genes: k141_261_44

185. D-xylose transport via ABC system (XYLabc)
   ATP [cytosol] + H2O [cytosol] + D-Xylose [extracellular space] => ADP [cytosol] + H+ [cytosol] + Phosphate [cytosol] + D-Xylose [cytosol]
   Genes: k141_261_44 or (k141_227_16 and k141_81_4) or (k141_14_8 and k141_14_9 and k141_169_11 and k141_258_26 and k141_258_31)

186. D-xylose transport in via proton symport (XYLt2)
   H+ [extracellular space] + D-Xylose [extracellular space] => H+ [cytosol] + D-Xylose [cytosol]
   Genes: k141_105_16 or k141_278_32

187. Facilitated diffusion (r0963)
   Folate [extracellular space] => Folate [cytosol]
   Genes: k141_293_9

188. Acetoin transport via ABC system (ACTNabc)
   R Acetoin [extracellular space] + ATP [cytosol] + H2O [cytosol] => R Acetoin [cytosol] + ADP [cytosol] + H+ [cytosol] + Phosphate [cytosol]
   Genes: k141_100_27 or (k141_100_27 and k141_148_87)

189. Acetoin efflux  via ABC system (ACTNabc1)
   R Acetoin [cytosol] + ATP [cytosol] + H2O [cytosol] => R Acetoin [extracellular space] + ADP [cytosol] + H+ [cytosol] + Phosphate [cytosol]
   Genes: k141_100_27 and k141_148_87

190. Arginineornithine antiporter (ARGORNt3)
   L-Arginine [extracellular space] + L Ornithine [cytosol] <=> L-Arginine [cytosol] + L Ornithine [extracellular space]
   Genes: k141_131_7

191. Ornithine transport in via proton symport (ORNt2)
   H+ [extracellular space] + L Ornithine [extracellular space] => H+ [cytosol] + L Ornithine [cytosol]
   Genes: k141_131_7

192. Cadminum transport out via antiport (CD2t4)
   Cadmium [cytosol] + H+ [extracellular space] + Potassium [extracellular space] => Cadmium [extracellular space] + H+ [cytosol] + Potassium [cytosol]
   Genes: k141_148_130

193. Potassium transport via uniport (facilitated diffusion) (Kt1)
   Potassium [extracellular space] <=> Potassium [cytosol]
   Genes: k141_14_13

194. NAKtr
   Potassium [cytosol] + Sodium [extracellular space] => Potassium [extracellular space] + Sodium [cytosol]
   Genes: k141_243_2

195. Potassium ABC transporter (Kabc), EC 3.6.3.10, 3.6.3.12
   ATP [cytosol] + H2O [cytosol] + Potassium [extracellular space] => ADP [cytosol] + H+ [cytosol] + Potassium [cytosol] + Phosphate [cytosol]
   Genes: k141_233_49 or k141_233_50 or (k141_233_49 and k141_233_50) or (k141_233_48 and k141_233_49 and k141_233_50)

196. Ammonium transport out via K+ antiport (NH4t4)
   Potassium [cytosol] + Ammonium [extracellular space] => Potassium [extracellular space] + Ammonium [cytosol]
   Genes: k141_222_10

197. Zinc transport out via antiport (ZN2t4)
   H+ [extracellular space] + Potassium [extracellular space] + Zinc [cytosol] => H+ [cytosol] + Potassium [cytosol] + Zinc [extracellular space]
   Genes: k141_148_130

198. Zinc transport via ABC system (ZNabc), EC 3.6.3.5
   ATP [cytosol] + H2O [cytosol] + Zinc [extracellular space] => ADP [cytosol] + H+ [cytosol] + Phosphate [cytosol] + Zinc [cytosol]
   Genes: k141_198_128 or k141_273_67 or k141_6_4 or (k141_137_74 and k141_273_67) or (k141_273_66 and k141_273_67) or (k141_273_67 and k141_6_6) or (k141_273_67 and k141_273_68 and k141_6_6) or (k141_143_2 and k141_198_136 and k141_198_137 and k141_198_138 and k141_198_139)

199. Choline transport via ABC system (CHLabc)
   ATP [cytosol] + Choline [extracellular space] + H2O [cytosol] => ADP [cytosol] + Choline [cytosol] + H+ [cytosol] + Phosphate [cytosol]
   Genes: k141_68_14 or (k141_68_13 and k141_68_14) or (k141_133_22 and k141_68_14 and k141_68_16)

200. T00114b (CHLabc_rev)
   ATP [cytosol] + Choline [cytosol] + H2O [cytosol] => ADP [cytosol] + Choline [extracellular space] + H+ [cytosol] + Phosphate [cytosol]
   Genes: k141_68_14

201. Cobalt (Co+2) transport via diffusion (extracellular to cytoplasm) (COBALTt5)
   Co2+ [cytosol] <=> Co2+ [extracellular space]
   Genes: k141_4_16 or k141_73_50

202. Cobalt transport via ABC system (COabc)
   ATP [cytosol] + Co2+ [extracellular space] + H2O [cytosol] => ADP [cytosol] + Co2+ [cytosol] + H+ [cytosol] + Phosphate [cytosol]
   Genes: k141_103_21 or k141_148_62 or (k141_272_10 and k141_293_9) or (k141_143_2 and k141_198_136 and k141_198_137 and k141_198_138 and k141_198_139)

203. Copper transport via ABC system (Cuabc), EC 3.6.3.4
   ATP [cytosol] + Copper [extracellular space] + H2O [cytosol] => ADP [cytosol] + Copper [cytosol] + H+ [cytosol] + Phosphate [cytosol]
   Genes: k141_236_33

204. Copper export via ATPase (Cut1), EC 3.6.3.4
   ATP [cytosol] + Copper [cytosol] + H2O [cytosol] => ADP [cytosol] + Copper [extracellular space] + H+ [cytosol] + Phosphate [cytosol]
   Genes: k141_236_33

205. LACLt2
   L-Lactate [extracellular space] <=> L-Lactate [cytosol]
   Genes: k141_283_60

206. L LACt3 (L_LACt3)
   H+ [extracellular space] + L-Lactate [cytosol] => H+ [cytosol] + L-Lactate [extracellular space]
   Genes: k141_155_19

207. Malate HNa lactate antiporter (MALt10)
   2 H+ [extracellular space] + L-Lactate [cytosol] + L-Malate [extracellular space] + Sodium [cytosol] => 2 H+ [cytosol] + L-Lactate [extracellular space] + L-Malate [cytosol] + Sodium [extracellular space]
   Genes: k141_103_118

208. Magnesium transport via ABC system (MG2abc), EC 3.6.3.2
   ATP [cytosol] + H2O [cytosol] + Magnesium [extracellular space] => ADP [cytosol] + H+ [cytosol] + Magnesium [cytosol] + Phosphate [cytosol]
   Genes: k141_210_9

209. Magnesium transport in/out via permease (no H+) (MGt5)
   Magnesium [cytosol] <=> Magnesium [extracellular space]
   Genes: k141_192_12 or k141_4_16 or k141_73_50

210. Manganese transport via ABC system (MNabc), EC 3.6.3.35
   ATP [cytosol] + H2O [cytosol] + Manganese [extracellular space] => ADP [cytosol] + H+ [cytosol] + Manganese [cytosol] + Phosphate [cytosol]
   Genes: k141_151_14 or k141_273_67 or (k141_6_4 and k141_6_5) or (k141_148_122 and k141_6_3 and k141_6_6) or (k141_273_67 and k141_6_3 and k141_6_5)

211. T0034b (MNabc_rev), EC 3.6.3.35
   ATP [cytosol] + H2O [cytosol] + Manganese [cytosol] => ADP [cytosol] + H+ [cytosol] + Manganese [extracellular space] + Phosphate [cytosol]
   Genes: k141_273_66

212. Manganese transport in via proton symport (MNt2)
   H+ [extracellular space] + Manganese [extracellular space] => H+ [cytosol] + Manganese [cytosol]
   Genes: k141_159_16

213. Mn2t
   2 H+ [extracellular space] + Manganese [cytosol] => 2 H+ [cytosol] + Manganese [extracellular space]
   Genes: k141_159_16

214. Molybdate transport via ABC system (MOBDabc), EC 3.6.3.29
   ATP [cytosol] + H2O [cytosol] + Molybdate [extracellular space] => ADP [cytosol] + H+ [cytosol] + Molybdate [cytosol] + Phosphate [cytosol]
   Genes: k141_148_117 or k141_148_118 or (k141_148_117 and k141_148_118) or (k141_148_117 and k141_302_20) or (k141_148_118 and k141_148_119) or (k141_148_118 and k141_26_45) or (k141_148_118 and k141_54_18) or (k141_26_45 and k141_302_20) or (k141_148_117 and k141_148_118 and k141_148_119)

215. T06232b (MOBDabc_rev), EC 3.6.3.29
   ATP [cytosol] + H2O [cytosol] + Molybdate [cytosol] => ADP [cytosol] + H+ [cytosol] + Molybdate [extracellular space] + Phosphate [cytosol]
   Genes: k141_148_118 and k141_54_18

216. Nickel transport via ABC system (NIabc), EC 3.6.3.24
   ATP [cytosol] + H2O [cytosol] + Nickel [extracellular space] => ADP [cytosol] + H+ [cytosol] + Nickel [cytosol] + Phosphate [cytosol]
   Genes: k141_95_15 or (k141_169_11 and k141_198_138 and k141_261_45) or (k141_148_48 and k141_198_136 and k141_198_138 and k141_198_139) or (k141_143_2 and k141_198_136 and k141_198_137 and k141_198_138 and k141_198_139)

217. Nickel transport in/out via permease(noH+) (NIt5)
   Nickel [cytosol] <=> Nickel [extracellular space]
   Genes: k141_73_50

218. Nitrite transport in via proton symport, reversible (NO2t2r)
   H+ [extracellular space] + Nitrite [extracellular space] => H+ [cytosol] + Nitrite [cytosol]
   Genes: k141_198_30 or k141_211_35 or k141_63_12

219. Nitrite transport out via proton antiport (NO2t3)
   H+ [extracellular space] + Nitrite [cytosol] => H+ [cytosol] + Nitrite [extracellular space]
   Genes: k141_198_30

220. D-ribose transport via ABC system (RIBabc), EC 3.6.3.17
   ATP [cytosol] + H2O [cytosol] + D-Ribose [extracellular space] => ADP [cytosol] + H+ [cytosol] + Phosphate [cytosol] + D-Ribose [cytosol]
   Genes: k141_198_109 or (k141_219_8 and k141_261_64) or (k141_81_4 and k141_81_5) or (k141_155_4 and k141_227_16 and k141_258_2) or (k141_198_108 and k141_198_110 and k141_219_8) or (k141_81_4 and k141_81_5 and k141_81_6) or (k141_81_3 and k141_81_4 and k141_81_5 and k141_81_6)

221. D ribose transport out via ABC system (RIBabc1)
   ATP [cytosol] + H2O [cytosol] + D-Ribose [cytosol] => ADP [cytosol] + H+ [cytosol] + Phosphate [cytosol] + D-Ribose [extracellular space]
   Genes: k141_81_3 and k141_81_4 and k141_81_5 and k141_81_6